One subsystem of S78_minglc_871_04-11-2021 (andreas-wagner-uzh/community-assembly-2022), a genome-scale metabolic model of an organism or community that the file does not name: 3 reactions.
The model file names no subsystems; reactions are grouped by the subsystem or pathway that their identifiers have in BiGG, VMH, KEGG or MetaCyc, so a group may be only a fragment of its pathway.

1. L-Isoleucine:oxygen oxidoreductase (deaminating)
   H2O + O2 + L-Isoleucine ⇌ NH3 + H2O2 + 3mop  (cytosol)

2. L-Valine:NAD+ oxidoreductase(deaminating)
   NADH + NH3 + H+ + 3mob → H2O + NAD + L-Valine  (cytosol)

3. L-leucine:NAD+ oxidoreductase(deaminating)
   H2O + NAD + L-Leucine ⇌ NADH + NH3 + H+ + 4mop  (cytosol)

Subsystem: Valine, leucine and isoleucine degradation